modelSCE_Glucoseoxidase (edkerk/pcSecYeastSpecies): Reactions with no subsystem (part 112 of 128)
Organism: Saccharomyces cerevisiae S288C
21269 reactions and 874 genes.

- 40 H2O + 40 ATP + YIR022W_M9_misf2 → 40 H+ + 40 phosphate + 40 ADP + YIR022W_M9_misfolding_acc in the endoplasmic reticulum. YIR022W M9 cycle accumulation sec acc kar2p complex, no gene assigned.
- YJL002C_peptide → YJL002C_translocate_1 in the cytoplasm. YJL002C signal peptide recognition, no gene assigned.
- YJL002C_translocate_1 → YJL002C_translocate_2 in the cytoplasm. YJL002C signal peptide recognition, no gene assigned.
- 2 H2O + 2 GTP + YJL002C_translocate_2 → H+ + 2 phosphate + 2 GDP + YJL002C_translocate_3 in the cytoplasm. Biding of YJL002C-SRPC-SRC to the translocator SEC61C SRCPC and SRC dissociation, no gene assigned.
- 2 H2O + 2 GTP + YJL002C_translocate_2 → H+ + 2 phosphate + 2 GDP + YJL002C_translocate_3 in the cytoplasm. Biding of YJL002C-SRPC-SRC to the translocator SEC61C alternative SRCPC and SRC dissociation, no gene assigned.
- 5 Glucose(3)Mannose(9)GlucoseNAc(2)-PP-dolichol + YJL002C → 5 dolichyl phosphate + YJL002C_G3M9 in the endoplasmic reticulum. YJL002C_ERNG_NG_OSTC_complex ER N-glycosylation, no gene assigned.
- 5 H2O + YJL002C_G3M9 → 5 D-glucose + YJL002C_G2M9 in the endoplasmic reticulum. YJL002C_ERNG_FLI_NG_Cwh41p_complex ER Glycan trimming I, no gene assigned.
- 5 H2O + YJL002C_G2M9 → 5 D-glucose + YJL002C_G1M9 in the endoplasmic reticulum. YJL002C_ERNG_FLII_NG_Rot2p_complex ER Glycan trimming II, no gene assigned.
- 5 H2O + YJL002C_G1M9 → 5 D-glucose + YJL002C_M9 in the endoplasmic reticulum. YJL002C_ERNG_FLIII_NG_Rot2p_complex ER Glycan trimming III, no gene assigned.
- 5 H2O + YJL002C_M9 → 5 D-mannose + YJL002C_M8 in the endoplasmic reticulum. YJL002C_ERNG_FLIV_NG_Mns1p_complex ER demanosylation I, no gene assigned.
- H2O + GTP + YJL002C_M8 → H+ + phosphate + GDP + YJL002C_M8_COP_coated in the endoplasmic reticulum. YJL002C_M8_COPII_TransM_ERGL1B_sec_Sec12p_Sar1p_Sec23p_Sec24p_Bet1p_Bos1p_complex Pre budding complex forming for soluble proteins, no gene assigned.
- 12 H2O + 12 ATP + YJL002C_M9 → 12 H+ + 12 phosphate + 12 ADP + YJL002C_M9_misf in the endoplasmic reticulum. YJL002C M9 ERAD misfold sec Kar2p complex, no gene assigned.
- YJL002C_M9_misf → YJL002C_M9_misf_G1 in the endoplasmic reticulum. YJL002C M9 ERAD2B, no gene assigned.
- 5 H2O + YJL002C_M9_misf_G1 → 5 D-mannose + YJL002C_M9_misf_G2 in the endoplasmic reticulum. YJL002C_M9_ER demanosylation_s_ERAD3A_sec_Mns1p_complex, no gene assigned.
- 5 H2O + YJL002C_M9_misf_G2 → 5 D-mannose + YJL002C_M9_misf_G3 in the endoplasmic reticulum. YJL002C_M9_ERNG_FL_NG_Htm1p_Pdi1P complex ER demanosylation, no gene assigned.
- YJL002C_M9_misf_G3 → YJL002C_M9_misf_G4 in the endoplasmic reticulum. YJL002C M9 GPImisfoldII, no gene assigned.
- YJL002C_M9_misf_G4 → YJL002C_M9_misf_G5 in the endoplasmic reticulum. YJL002C M9 sec Cue1p Ubc6p Ubc7p Hrd1p Hrd3p Der1p complex, no gene assigned.
- YJL002C_M9_misf_G4 → YJL002C_M9_misf_G5 in the endoplasmic reticulum. YJL002C M9 ERADM2 sec Cue1p Ubc6p Ubc7p Doa10p complex, no gene assigned.
- YJL002C_M9_misf → YJL002C_M9_misf2 in the endoplasmic reticulum. YJL002C M9 cycle accumulation, no gene assigned.
- 120 H2O + 120 ATP + YJL002C_M9_misf2 → 120 H+ + 120 phosphate + 120 ADP + YJL002C_M9_misfolding_acc in the endoplasmic reticulum. YJL002C M9 cycle accumulation sec acc kar2p complex, no gene assigned.
- YJL024C_peptide → YJL024C_folding in the cytoplasm. YJL024C folding into c, no gene assigned.
- YJL024C_folding → YJL024C_misfolding in the cytoplasm. YJL024C Misfolding, no gene assigned.
- YJL024C_misfolding → YJL024C_subunit in the cytoplasm. YJL024C Misfolding, no gene assigned.
- 252 H2O + 252 ATP + YJL024C_subunit → 252 H+ + 252 phosphate + 16 L-glutamate + 3 L-methionine + 11 L-alanine + 14 L-glutamine + 252 ADP + 11 L-aspartate + 8 L-glycine + 5 L-arginine + 14 L-asparagine + 14 L-serine + 2 L-cysteine + L-histidine + 14 L-isoleucine + 5 L-proline + 12 L-threonine + 2 L-tryptophan + 5 L-tyrosine + 23 L-leucine + 8 L-lysine + 12 L-phenylalanine + 15 L-valine in the cytoplasm. r_YJL024C_subunit_degradation, no gene assigned.
- YJL034W_peptide → YJL034W_translocate_1 in the cytoplasm. YJL034W signal peptide recognition, no gene assigned.
- YJL034W_translocate_1 → YJL034W_translocate_2 in the cytoplasm. YJL034W signal peptide recognition, no gene assigned.
- 2 H2O + 2 GTP + YJL034W_translocate_2 → H+ + 2 phosphate + 2 GDP + YJL034W_translocate_3 in the cytoplasm. Biding of YJL034W-SRPC-SRC to the translocator SEC61C SRCPC and SRC dissociation, no gene assigned.
- 2 H2O + 2 GTP + YJL034W_translocate_2 → H+ + 2 phosphate + 2 GDP + YJL034W_translocate_3 in the cytoplasm. Biding of YJL034W-SRPC-SRC to the translocator SEC61C alternative SRCPC and SRC dissociation, no gene assigned.
- YJL085W_peptide → YJL085W_folding in the cytoplasm. YJL085W folding into c, no gene assigned.
- YJL085W_folding → YJL085W_misfolding in the cytoplasm. YJL085W Misfolding, no gene assigned.
- YJL085W_misfolding → YJL085W_subunit in the cytoplasm. YJL085W Misfolding, no gene assigned.
- 809 H2O + 809 ATP + YJL085W_subunit → 809 H+ + 809 phosphate + 48 L-glutamate + 15 L-methionine + 31 L-alanine + 32 L-glutamine + 809 ADP + 32 L-aspartate + 22 L-glycine + 25 L-arginine + 43 L-asparagine + 59 L-serine + 5 L-cysteine + 9 L-histidine + 46 L-isoleucine + 19 L-proline + 29 L-threonine + 4 L-tryptophan + 22 L-tyrosine + 71 L-leucine + 55 L-lysine + 26 L-phenylalanine + 31 L-valine in the cytoplasm. r_YJL085W_subunit_degradation, no gene assigned.
- YJL183W_peptide → YJL183W_translocate_1 in the cytoplasm. YJL183W signal peptide recognition, no gene assigned.
- YJL183W_translocate_1 → YJL183W_translocate_2 in the cytoplasm. YJL183W signal peptide recognition, no gene assigned.
- 2 H2O + 2 GTP + YJL183W_translocate_2 → H+ + 2 phosphate + 2 GDP + YJL183W_translocate_3 in the cytoplasm. Biding of YJL183W-SRPC-SRC to the translocator SEC61C SRCPC and SRC dissociation, no gene assigned.
- 2 H2O + 2 GTP + YJL183W_translocate_2 → H+ + 2 phosphate + 2 GDP + YJL183W_translocate_3 in the cytoplasm. Biding of YJL183W-SRPC-SRC to the translocator SEC61C alternative SRCPC and SRC dissociation, no gene assigned.
- YJL186W_peptide → YJL186W_translocate_1 in the cytoplasm. YJL186W signal peptide recognition, no gene assigned.
- YJL186W_translocate_1 → YJL186W_translocate_2 in the cytoplasm. YJL186W signal peptide recognition, no gene assigned.
- 2 H2O + 2 GTP + YJL186W_translocate_2 → H+ + 2 phosphate + 2 GDP + YJL186W_translocate_3 in the cytoplasm. Biding of YJL186W-SRPC-SRC to the translocator SEC61C SRCPC and SRC dissociation, no gene assigned.
- 2 H2O + 2 GTP + YJL186W_translocate_2 → H+ + 2 phosphate + 2 GDP + YJL186W_translocate_3 in the cytoplasm. Biding of YJL186W-SRPC-SRC to the translocator SEC61C alternative SRCPC and SRC dissociation, no gene assigned.
- 4 Glucose(3)Mannose(9)GlucoseNAc(2)-PP-dolichol + YJL186W → 4 dolichyl phosphate + YJL186W_G3M9 in the endoplasmic reticulum. YJL186W_ERNG_NG_OSTC_complex ER N-glycosylation, no gene assigned.
- 4 H2O + YJL186W_G3M9 → 4 D-glucose + YJL186W_G2M9 in the endoplasmic reticulum. YJL186W_ERNG_FLI_NG_Cwh41p_complex ER Glycan trimming I, no gene assigned.
- 4 H2O + YJL186W_G2M9 → 4 D-glucose + YJL186W_G1M9 in the endoplasmic reticulum. YJL186W_ERNG_FLII_NG_Rot2p_complex ER Glycan trimming II, no gene assigned.
- 4 H2O + YJL186W_G1M9 → 4 D-glucose + YJL186W_M9 in the endoplasmic reticulum. YJL186W_ERNG_FLIII_NG_Rot2p_complex ER Glycan trimming III, no gene assigned.
- 4 H2O + YJL186W_M9 → 4 D-mannose + YJL186W_M8 in the endoplasmic reticulum. YJL186W_ERNG_FLIV_NG_Mns1p_complex ER demanosylation I, no gene assigned.
- H2O + GTP + YJL186W_M8 → H+ + phosphate + GDP + YJL186W_M8_COP_coated in the endoplasmic reticulum. YJL186W_M8_s_COPII_normal_ERGL1A_sec_Sec12p_Sar1p_Sec23p_Sec24p_Erv29p_Bet1p_Bos1p_complex Pre budding complex forming for soluble proteins, no gene assigned.
- 15 H2O + 15 ATP + YJL186W_M9 → 15 H+ + 15 phosphate + 15 ADP + YJL186W_M9_misf in the endoplasmic reticulum. YJL186W M9 ERAD misfold sec Kar2p complex, no gene assigned.
- YJL186W_M9_misf → YJL186W_M9_misf_G1 in the endoplasmic reticulum. YJL186W M9 ERAD2B, no gene assigned.
- 4 H2O + YJL186W_M9_misf_G1 → 4 D-mannose + YJL186W_M9_misf_G2 in the endoplasmic reticulum. YJL186W_M9_ER demanosylation_s_ERAD3A_sec_Mns1p_complex, no gene assigned.
- 4 H2O + YJL186W_M9_misf_G2 → 4 D-mannose + YJL186W_M9_misf_G3 in the endoplasmic reticulum. YJL186W_M9_ERNG_FL_NG_Htm1p_Pdi1P complex ER demanosylation, no gene assigned.
- YJL186W_M9_misf_G3 → YJL186W_M9_misf_G4 in the endoplasmic reticulum. YJL186W M9 GPImisfoldII, no gene assigned.
- YJL186W_M9_misf_G4 → YJL186W_M9_misf_G5 in the endoplasmic reticulum. YJL186W_M9_Survaliancecplx formation of misfoled protein_Yos9p_Hrd3p_Hrd1p_Usa1p_Der1p, no gene assigned.
- YJL186W_M9_misf → YJL186W_M9_misf2 in the endoplasmic reticulum. YJL186W M9 cycle accumulation, no gene assigned.
- 150 H2O + 150 ATP + YJL186W_M9_misf2 → 150 H+ + 150 phosphate + 150 ADP + YJL186W_M9_misfolding_acc in the endoplasmic reticulum. YJL186W M9 cycle accumulation sec acc kar2p complex, no gene assigned.
- YJR010C_A_peptide → YJR010C_A_translocate_1 in the cytoplasm. YJR010C_A signal peptide recognition, no gene assigned.
- YJR010C_A_translocate_1 → YJR010C_A_translocate_2 in the cytoplasm. YJR010C_A signal peptide recognition, no gene assigned.
- 2 H2O + 2 GTP + YJR010C_A_translocate_2 → H+ + 2 phosphate + 2 GDP + YJR010C_A_translocate_3 in the cytoplasm. Biding of YJR010C_A-SRPC-SRC to the translocator SEC61C SRCPC and SRC dissociation, no gene assigned.
- 2 H2O + 2 GTP + YJR010C_A_translocate_2 → H+ + 2 phosphate + 2 GDP + YJR010C_A_translocate_3 in the cytoplasm. Biding of YJR010C_A-SRPC-SRC to the translocator SEC61C alternative SRCPC and SRC dissociation, no gene assigned.
- YJR031C_peptide → YJR031C_folding in the cytoplasm. YJR031C folding into c, no gene assigned.
- YJR031C_folding → YJR031C_misfolding in the cytoplasm. YJR031C Misfolding, no gene assigned.
- YJR031C_misfolding → YJR031C_subunit in the cytoplasm. YJR031C Misfolding, no gene assigned.
- 1830 H2O + 1830 ATP + YJR031C_subunit → 1830 H+ + 1830 phosphate + 99 L-glutamate + 26 L-methionine + 69 L-alanine + 58 L-glutamine + 1830 ADP + 101 L-aspartate + 45 L-glycine + 49 L-arginine + 82 L-asparagine + 134 L-serine + 16 L-cysteine + 19 L-histidine + 127 L-isoleucine + 45 L-proline + 76 L-threonine + 8 L-tryptophan + 35 L-tyrosine + 175 L-leucine + 92 L-lysine + 73 L-phenylalanine + 80 L-valine in the cytoplasm. r_YJR031C_subunit_degradation, no gene assigned.
- YJR075W_peptide → YJR075W_translocate_1 in the cytoplasm. YJR075W signal peptide recognition, no gene assigned.
- YJR075W_translocate_1 → YJR075W_translocate_2 in the cytoplasm. YJR075W signal peptide recognition, no gene assigned.
- 2 H2O + 2 GTP + YJR075W_translocate_2 → H+ + 2 phosphate + 2 GDP + YJR075W_translocate_3 in the cytoplasm. Biding of YJR075W-SRPC-SRC to the translocator SEC61C SRCPC and SRC dissociation, no gene assigned.
- 2 H2O + 2 GTP + YJR075W_translocate_2 → H+ + 2 phosphate + 2 GDP + YJR075W_translocate_3 in the cytoplasm. Biding of YJR075W-SRPC-SRC to the translocator SEC61C alternative SRCPC and SRC dissociation, no gene assigned.
- Glucose(3)Mannose(9)GlucoseNAc(2)-PP-dolichol + YJR075W → dolichyl phosphate + YJR075W_G3M9 in the endoplasmic reticulum. YJR075W_ERNG_NG_OSTC_complex ER N-glycosylation, no gene assigned.
- H2O + YJR075W_G3M9 → D-glucose + YJR075W_G2M9 in the endoplasmic reticulum. YJR075W_ERNG_FLI_NG_Cwh41p_complex ER Glycan trimming I, no gene assigned.
- H2O + YJR075W_G2M9 → D-glucose + YJR075W_G1M9 in the endoplasmic reticulum. YJR075W_ERNG_FLII_NG_Rot2p_complex ER Glycan trimming II, no gene assigned.
- H2O + YJR075W_G1M9 → D-glucose + YJR075W_M9 in the endoplasmic reticulum. YJR075W_ERNG_FLIII_NG_Rot2p_complex ER Glycan trimming III, no gene assigned.
- H2O + YJR075W_M9 → D-mannose + YJR075W_M8 in the endoplasmic reticulum. YJR075W_ERNG_FLIV_NG_Mns1p_complex ER demanosylation I, no gene assigned.
- H2O + GTP + YJR075W_M8 → H+ + phosphate + GDP + YJR075W_M8_COP_coated in the endoplasmic reticulum. YJR075W_M8_COPII_TransM_ERGL1B_sec_Sec12p_Sar1p_Sec23p_Sec24p_Bet1p_Bos1p_complex Pre budding complex forming for soluble proteins, no gene assigned.
- 10 H2O + 10 ATP + YJR075W_M9 → 10 H+ + 10 phosphate + 10 ADP + YJR075W_M9_misf in the endoplasmic reticulum. YJR075W M9 ERAD misfold sec Kar2p complex, no gene assigned.
- YJR075W_M9_misf → YJR075W_M9_misf_G1 in the endoplasmic reticulum. YJR075W M9 ERAD2B, no gene assigned.
- H2O + YJR075W_M9_misf_G1 → D-mannose + YJR075W_M9_misf_G2 in the endoplasmic reticulum. YJR075W_M9_ER demanosylation_s_ERAD3A_sec_Mns1p_complex, no gene assigned.
- H2O + YJR075W_M9_misf_G2 → D-mannose + YJR075W_M9_misf_G3 in the endoplasmic reticulum. YJR075W_M9_ERNG_FL_NG_Htm1p_Pdi1P complex ER demanosylation, no gene assigned.
- YJR075W_M9_misf_G3 → YJR075W_M9_misf_G4 in the endoplasmic reticulum. YJR075W M9 GPImisfoldII, no gene assigned.
- YJR075W_M9_misf_G4 → YJR075W_M9_misf_G5 in the endoplasmic reticulum. YJR075W_M9_Survaliancecplx formation of misfoled protein_Yos9p_Hrd3p_Hrd1p_Usa1p_Der1p, no gene assigned.
- YJR075W_M9_misf → YJR075W_M9_misf2 in the endoplasmic reticulum. YJR075W M9 cycle accumulation, no gene assigned.
- 100 H2O + 100 ATP + YJR075W_M9_misf2 → 100 H+ + 100 phosphate + 100 ADP + YJR075W_M9_misfolding_acc in the endoplasmic reticulum. YJR075W M9 cycle accumulation sec acc kar2p complex, no gene assigned.
- YKL073W_peptide → YKL073W_translocate_1 in the cytoplasm. YKL073W signal peptide recognition, no gene assigned.
- YKL073W_translocate_1 → YKL073W_translocate_2 in the cytoplasm. YKL073W signal peptide recognition, no gene assigned.
- 2 H2O + 2 GTP + YKL073W_translocate_2 → H+ + 2 phosphate + 2 GDP + YKL073W_translocate_3 in the cytoplasm. Biding of YKL073W-SRPC-SRC to the translocator SEC61C SRCPC and SRC dissociation, no gene assigned.
- 2 H2O + 2 GTP + YKL073W_translocate_2 → H+ + 2 phosphate + 2 GDP + YKL073W_translocate_3 in the cytoplasm. Biding of YKL073W-SRPC-SRC to the translocator SEC61C alternative SRCPC and SRC dissociation, no gene assigned.
- 7 Glucose(3)Mannose(9)GlucoseNAc(2)-PP-dolichol + YKL073W → 7 dolichyl phosphate + YKL073W_G3M9 in the endoplasmic reticulum. YKL073W_ERNG_NG_OSTC_complex ER N-glycosylation, no gene assigned.
- 7 H2O + YKL073W_G3M9 → 7 D-glucose + YKL073W_G2M9 in the endoplasmic reticulum. YKL073W_ERNG_FLI_NG_Cwh41p_complex ER Glycan trimming I, no gene assigned.
- 7 H2O + YKL073W_G2M9 → 7 D-glucose + YKL073W_G1M9 in the endoplasmic reticulum. YKL073W_ERNG_FLII_NG_Rot2p_complex ER Glycan trimming II, no gene assigned.
- 7 H2O + YKL073W_G1M9 → 7 D-glucose + YKL073W_M9 in the endoplasmic reticulum. YKL073W_ERNG_FLIII_NG_Rot2p_complex ER Glycan trimming III, no gene assigned.
- 7 H2O + YKL073W_M9 → 7 D-mannose + YKL073W_M8 in the endoplasmic reticulum. YKL073W_ERNG_FLIV_NG_Mns1p_complex ER demanosylation I, no gene assigned.
- H2O + GTP + YKL073W_M8 → H+ + phosphate + GDP + YKL073W_M8_COP_coated in the endoplasmic reticulum. YKL073W_M8_s_COPII_normal_ERGL1A_sec_Sec12p_Sar1p_Sec23p_Sec24p_Erv29p_Bet1p_Bos1p_complex Pre budding complex forming for soluble proteins, no gene assigned.
- 22 H2O + 22 ATP + YKL073W_M9 → 22 H+ + 22 phosphate + 22 ADP + YKL073W_M9_misf in the endoplasmic reticulum. YKL073W M9 ERAD misfold sec Kar2p complex, no gene assigned.
- YKL073W_M9_misf → YKL073W_M9_misf_G1 in the endoplasmic reticulum. YKL073W M9 ERAD2B, no gene assigned.
- 7 H2O + YKL073W_M9_misf_G1 → 7 D-mannose + YKL073W_M9_misf_G2 in the endoplasmic reticulum. YKL073W_M9_ER demanosylation_s_ERAD3A_sec_Mns1p_complex, no gene assigned.
- 7 H2O + YKL073W_M9_misf_G2 → 7 D-mannose + YKL073W_M9_misf_G3 in the endoplasmic reticulum. YKL073W_M9_ERNG_FL_NG_Htm1p_Pdi1P complex ER demanosylation, no gene assigned.
- YKL073W_M9_misf_G3 → YKL073W_M9_misf_G4 in the endoplasmic reticulum. YKL073W M9 GPImisfoldII, no gene assigned.
- YKL073W_M9_misf_G4 → YKL073W_M9_misf_G5 in the endoplasmic reticulum. YKL073W_M9_Survaliancecplx formation of misfoled protein_Yos9p_Hrd3p_Hrd1p_Usa1p_Der1p, no gene assigned.
- YKL073W_M9_misf → YKL073W_M9_misf2 in the endoplasmic reticulum. YKL073W M9 cycle accumulation, no gene assigned.
- 220 H2O + 220 ATP + YKL073W_M9_misf2 → 220 H+ + 220 phosphate + 220 ADP + YKL073W_M9_misfolding_acc in the endoplasmic reticulum. YKL073W M9 cycle accumulation sec acc kar2p complex, no gene assigned.
- YKL135C_peptide → YKL135C_translocate_1 in the cytoplasm. YKL135C_Post_translation_PSTA_sec_RAC_complex, no gene assigned.
- H2O + ATP + YKL135C_translocate_1 → H+ + phosphate + ADP + YKL135C_translocate_2 in the cytoplasm. YKL135C_Post_translation_PSTA_sec_Ssa1_Ydj1_Snl1_complex, no gene assigned.
- YKL135C_translocate_2 → YKL135C_translocate_3 in the cytoplasm. YKL135C_Post_translation_PSTA_sec_SEC61SEC63C_complex, no gene assigned.
- YKL154W_peptide → YKL154W_translocate_1 in the cytoplasm. YKL154W signal peptide recognition, no gene assigned.
- YKL154W_translocate_1 → YKL154W_translocate_2 in the cytoplasm. YKL154W signal peptide recognition, no gene assigned.
- 2 H2O + 2 GTP + YKL154W_translocate_2 → H+ + 2 phosphate + 2 GDP + YKL154W_translocate_3 in the cytoplasm. Biding of YKL154W-SRPC-SRC to the translocator SEC61C SRCPC and SRC dissociation, no gene assigned.
- 2 H2O + 2 GTP + YKL154W_translocate_2 → H+ + 2 phosphate + 2 GDP + YKL154W_translocate_3 in the cytoplasm. Biding of YKL154W-SRPC-SRC to the translocator SEC61C alternative SRCPC and SRC dissociation, no gene assigned.
- YKL210W_peptide → YKL210W_folding in the cytoplasm. YKL210W folding into c, no gene assigned.
- YKL210W_folding → YKL210W_misfolding in the cytoplasm. YKL210W Misfolding, no gene assigned.
- YKL210W_misfolding → YKL210W_subunit in the cytoplasm. YKL210W Misfolding, no gene assigned.
- 1331 H2O + 1331 ATP + YKL210W_subunit → 1331 H+ + 1331 phosphate + 71 L-glutamate + 15 L-methionine + 58 L-alanine + 34 L-glutamine + 1331 ADP + 81 L-aspartate + 66 L-glycine + 33 L-arginine + 61 L-asparagine + 73 L-serine + 10 L-cysteine + 16 L-histidine + 58 L-isoleucine + 49 L-proline + 53 L-threonine + 6 L-tryptophan + 25 L-tyrosine + 97 L-leucine + 79 L-lysine + 65 L-phenylalanine + 75 L-valine in the cytoplasm. r_YKL210W_subunit_degradation, no gene assigned.
- YKR001C_peptide → YKR001C_folding in the cytoplasm. YKR001C folding into c, no gene assigned.
- YKR001C_folding → YKR001C_misfolding in the cytoplasm. YKR001C Misfolding, no gene assigned.
- YKR001C_misfolding → YKR001C_subunit in the cytoplasm. YKR001C Misfolding, no gene assigned.
- 915 H2O + 915 ATP + YKR001C_subunit → 915 H+ + 915 phosphate + 53 L-glutamate + 15 L-methionine + 36 L-alanine + 31 L-glutamine + 915 ADP + 41 L-aspartate + 39 L-glycine + 31 L-arginine + 31 L-asparagine + 55 L-serine + 2 L-cysteine + 13 L-histidine + 60 L-isoleucine + 38 L-proline + 40 L-threonine + L-tryptophan + 17 L-tyrosine + 70 L-leucine + 64 L-lysine + 22 L-phenylalanine + 46 L-valine in the cytoplasm. r_YKR001C_subunit_degradation, no gene assigned.
- YKR068C_peptide → YKR068C_translocate_1 in the cytoplasm. YKR068C_Post_translation_PSTA_sec_RAC_complex, no gene assigned.
- H2O + ATP + YKR068C_translocate_1 → H+ + phosphate + ADP + YKR068C_translocate_2 in the cytoplasm. YKR068C_Post_translation_PSTA_sec_Ssa1_Ydj1_Snl1_complex, no gene assigned.
- YKR068C_translocate_2 → YKR068C_translocate_3 in the cytoplasm. YKR068C_Post_translation_PSTA_sec_SEC61SEC63C_complex, no gene assigned.
- YLR066W_peptide → YLR066W_translocate_1 in the cytoplasm. YLR066W signal peptide recognition, no gene assigned.
- YLR066W_translocate_1 → YLR066W_translocate_2 in the cytoplasm. YLR066W signal peptide recognition, no gene assigned.
- 2 H2O + 2 GTP + YLR066W_translocate_2 → H+ + 2 phosphate + 2 GDP + YLR066W_translocate_3 in the cytoplasm. Biding of YLR066W-SRPC-SRC to the translocator SEC61C SRCPC and SRC dissociation, no gene assigned.
- 2 H2O + 2 GTP + YLR066W_translocate_2 → H+ + 2 phosphate + 2 GDP + YLR066W_translocate_3 in the cytoplasm. Biding of YLR066W-SRPC-SRC to the translocator SEC61C alternative SRCPC and SRC dissociation, no gene assigned.
- 2 Glucose(3)Mannose(9)GlucoseNAc(2)-PP-dolichol + YLR066W → 2 dolichyl phosphate + YLR066W_G3M9 in the endoplasmic reticulum. YLR066W_ERNG_NG_OSTC_complex ER N-glycosylation, no gene assigned.
- 2 H2O + YLR066W_G3M9 → 2 D-glucose + YLR066W_G2M9 in the endoplasmic reticulum. YLR066W_ERNG_FLI_NG_Cwh41p_complex ER Glycan trimming I, no gene assigned.
- 2 H2O + YLR066W_G2M9 → 2 D-glucose + YLR066W_G1M9 in the endoplasmic reticulum. YLR066W_ERNG_FLII_NG_Rot2p_complex ER Glycan trimming II, no gene assigned.
- 2 H2O + YLR066W_G1M9 → 2 D-glucose + YLR066W_M9 in the endoplasmic reticulum. YLR066W_ERNG_FLIII_NG_Rot2p_complex ER Glycan trimming III, no gene assigned.
- 2 H2O + YLR066W_M9 → 2 D-mannose + YLR066W_M8 in the endoplasmic reticulum. YLR066W_ERNG_FLIV_NG_Mns1p_complex ER demanosylation I, no gene assigned.
- H2O + GTP + YLR066W_M8 → H+ + phosphate + GDP + YLR066W_M8_COP_coated in the endoplasmic reticulum. YLR066W_M8_COPII_TransM_ERGL1B_sec_Sec12p_Sar1p_Sec23p_Sec24p_Bet1p_Bos1p_complex Pre budding complex forming for soluble proteins, no gene assigned.
- 5 H2O + 5 ATP + YLR066W_M9 → 5 H+ + 5 phosphate + 5 ADP + YLR066W_M9_misf in the endoplasmic reticulum. YLR066W M9 ERAD misfold sec Kar2p complex, no gene assigned.
- YLR066W_M9_misf → YLR066W_M9_misf_G1 in the endoplasmic reticulum. YLR066W M9 ERAD2B, no gene assigned.
- 2 H2O + YLR066W_M9_misf_G1 → 2 D-mannose + YLR066W_M9_misf_G2 in the endoplasmic reticulum. YLR066W_M9_ER demanosylation_s_ERAD3A_sec_Mns1p_complex, no gene assigned.
- 2 H2O + YLR066W_M9_misf_G2 → 2 D-mannose + YLR066W_M9_misf_G3 in the endoplasmic reticulum. YLR066W_M9_ERNG_FL_NG_Htm1p_Pdi1P complex ER demanosylation, no gene assigned.
- YLR066W_M9_misf_G3 → YLR066W_M9_misf_G4 in the endoplasmic reticulum. YLR066W M9 GPImisfoldII, no gene assigned.
- YLR066W_M9_misf_G4 → YLR066W_M9_misf_G5 in the endoplasmic reticulum. YLR066W M9 sec Cue1p Ubc6p Ubc7p Hrd1p Hrd3p Der1p complex, no gene assigned.
- YLR066W_M9_misf_G4 → YLR066W_M9_misf_G5 in the endoplasmic reticulum. YLR066W M9 ERADM2 sec Cue1p Ubc6p Ubc7p Doa10p complex, no gene assigned.
- YLR066W_M9_misf → YLR066W_M9_misf2 in the endoplasmic reticulum. YLR066W M9 cycle accumulation, no gene assigned.
- 50 H2O + 50 ATP + YLR066W_M9_misf2 → 50 H+ + 50 phosphate + 50 ADP + YLR066W_M9_misfolding_acc in the endoplasmic reticulum. YLR066W M9 cycle accumulation sec acc kar2p complex, no gene assigned.
- YLR078C_peptide → YLR078C_translocate_1 in the cytoplasm. YLR078C_Post_translation_PSTA_sec_RAC_complex, no gene assigned.
- H2O + ATP + YLR078C_translocate_1 → H+ + phosphate + ADP + YLR078C_translocate_2 in the cytoplasm. YLR078C_Post_translation_PSTA_sec_Ssa1_Ydj1_Snl1_complex, no gene assigned.
- YLR078C_translocate_2 → YLR078C_translocate_3 in the cytoplasm. YLR078C_Post_translation_PSTA_sec_SEC61SEC63C_complex, no gene assigned.
- YLR088W_peptide → YLR088W_translocate_1 in the cytoplasm. YLR088W signal peptide recognition, no gene assigned.
- YLR088W_translocate_1 → YLR088W_translocate_2 in the cytoplasm. YLR088W signal peptide recognition, no gene assigned.
- 2 H2O + 2 GTP + YLR088W_translocate_2 → H+ + 2 phosphate + 2 GDP + YLR088W_translocate_3 in the cytoplasm. Biding of YLR088W-SRPC-SRC to the translocator SEC61C SRCPC and SRC dissociation, no gene assigned.
- 2 H2O + 2 GTP + YLR088W_translocate_2 → H+ + 2 phosphate + 2 GDP + YLR088W_translocate_3 in the cytoplasm. Biding of YLR088W-SRPC-SRC to the translocator SEC61C alternative SRCPC and SRC dissociation, no gene assigned.
- YLR166C_peptide → YLR166C_folding in the cytoplasm. YLR166C folding into c, no gene assigned.
- YLR166C_folding → YLR166C_misfolding in the cytoplasm. YLR166C Misfolding, no gene assigned.
- YLR166C_misfolding → YLR166C_subunit in the cytoplasm. YLR166C Misfolding, no gene assigned.
- 1132 H2O + 1132 ATP + YLR166C_subunit → 1132 H+ + 1132 phosphate + 62 L-glutamate + 16 L-methionine + 29 L-alanine + 37 L-glutamine + 1132 ADP + 51 L-aspartate + 21 L-glycine + 26 L-arginine + 73 L-asparagine + 79 L-serine + 4 L-cysteine + 17 L-histidine + 79 L-isoleucine + 16 L-proline + 51 L-threonine + 5 L-tryptophan + 25 L-tyrosine + 108 L-leucine + 75 L-lysine + 47 L-phenylalanine + 51 L-valine in the cytoplasm. r_YLR166C_subunit_degradation, no gene assigned.
- YLR170C_peptide → YLR170C_folding in the cytoplasm. YLR170C folding into c, no gene assigned.
- YLR170C_folding → YLR170C_misfolding in the cytoplasm. YLR170C Misfolding, no gene assigned.
- YLR170C_misfolding → YLR170C_subunit in the cytoplasm. YLR170C Misfolding, no gene assigned.
- 202 H2O + 202 ATP + YLR170C_subunit → 202 H+ + 202 phosphate + 11 L-glutamate + 10 L-methionine + 6 L-alanine + 2 L-glutamine + 202 ADP + 10 L-aspartate + 5 L-glycine + 7 L-arginine + 8 L-asparagine + 9 L-serine + 3 L-cysteine + 4 L-histidine + 13 L-isoleucine + 3 L-proline + 10 L-threonine + L-tryptophan + 8 L-tyrosine + 16 L-leucine + 13 L-lysine + 5 L-phenylalanine + 13 L-valine in the cytoplasm. r_YLR170C_subunit_degradation, no gene assigned.
- YLR207W_peptide → YLR207W_translocate_1 in the cytoplasm. YLR207W signal peptide recognition, no gene assigned.
- YLR207W_translocate_1 → YLR207W_translocate_2 in the cytoplasm. YLR207W signal peptide recognition, no gene assigned.
- 2 H2O + 2 GTP + YLR207W_translocate_2 → H+ + 2 phosphate + 2 GDP + YLR207W_translocate_3 in the cytoplasm. Biding of YLR207W-SRPC-SRC to the translocator SEC61C SRCPC and SRC dissociation, no gene assigned.
- 2 H2O + 2 GTP + YLR207W_translocate_2 → H+ + 2 phosphate + 2 GDP + YLR207W_translocate_3 in the cytoplasm. Biding of YLR207W-SRPC-SRC to the translocator SEC61C alternative SRCPC and SRC dissociation, no gene assigned.
- 5 Glucose(3)Mannose(9)GlucoseNAc(2)-PP-dolichol + YLR207W → 5 dolichyl phosphate + YLR207W_G3M9 in the endoplasmic reticulum. YLR207W_ERNG_NG_OSTC_complex ER N-glycosylation, no gene assigned.
- 5 H2O + YLR207W_G3M9 → 5 D-glucose + YLR207W_G2M9 in the endoplasmic reticulum. YLR207W_ERNG_FLI_NG_Cwh41p_complex ER Glycan trimming I, no gene assigned.
- 5 H2O + YLR207W_G2M9 → 5 D-glucose + YLR207W_G1M9 in the endoplasmic reticulum. YLR207W_ERNG_FLII_NG_Rot2p_complex ER Glycan trimming II, no gene assigned.
- 5 H2O + YLR207W_G1M9 → 5 D-glucose + YLR207W_M9 in the endoplasmic reticulum. YLR207W_ERNG_FLIII_NG_Rot2p_complex ER Glycan trimming III, no gene assigned.
- 5 H2O + YLR207W_M9 → 5 D-mannose + YLR207W_M8 in the endoplasmic reticulum. YLR207W_ERNG_FLIV_NG_Mns1p_complex ER demanosylation I, no gene assigned.
- H2O + GTP + YLR207W_M8 → H+ + phosphate + GDP + YLR207W_M8_COP_coated in the endoplasmic reticulum. YLR207W_M8_COPII_TransM_ERGL1B_sec_Sec12p_Sar1p_Sec23p_Sec24p_Bet1p_Bos1p_complex Pre budding complex forming for soluble proteins, no gene assigned.
- 21 H2O + 21 ATP + YLR207W_M9 → 21 H+ + 21 phosphate + 21 ADP + YLR207W_M9_misf in the endoplasmic reticulum. YLR207W M9 ERAD misfold sec Kar2p complex, no gene assigned.
- YLR207W_M9_misf → YLR207W_M9_misf_G1 in the endoplasmic reticulum. YLR207W M9 ERAD2B, no gene assigned.
- 5 H2O + YLR207W_M9_misf_G1 → 5 D-mannose + YLR207W_M9_misf_G2 in the endoplasmic reticulum. YLR207W_M9_ER demanosylation_s_ERAD3A_sec_Mns1p_complex, no gene assigned.
- 5 H2O + YLR207W_M9_misf_G2 → 5 D-mannose + YLR207W_M9_misf_G3 in the endoplasmic reticulum. YLR207W_M9_ERNG_FL_NG_Htm1p_Pdi1P complex ER demanosylation, no gene assigned.
- YLR207W_M9_misf_G3 → YLR207W_M9_misf_G4 in the endoplasmic reticulum. YLR207W M9 GPImisfoldII, no gene assigned.
- YLR207W_M9_misf_G4 → YLR207W_M9_misf_G5 in the endoplasmic reticulum. YLR207W M9 sec Cue1p Ubc6p Ubc7p Hrd1p Hrd3p Der1p complex, no gene assigned.
- YLR207W_M9_misf_G4 → YLR207W_M9_misf_G5 in the endoplasmic reticulum. YLR207W M9 ERADM2 sec Cue1p Ubc6p Ubc7p Doa10p complex, no gene assigned.
- YLR207W_M9_misf → YLR207W_M9_misf2 in the endoplasmic reticulum. YLR207W M9 cycle accumulation, no gene assigned.
- 210 H2O + 210 ATP + YLR207W_M9_misf2 → 210 H+ + 210 phosphate + 210 ADP + YLR207W_M9_misfolding_acc in the endoplasmic reticulum. YLR207W M9 cycle accumulation sec acc kar2p complex, no gene assigned.
- YLR208W_peptide → YLR208W_folding in the cytoplasm. YLR208W folding into c, no gene assigned.
- YLR208W_folding → YLR208W_misfolding in the cytoplasm. YLR208W Misfolding, no gene assigned.
- YLR208W_misfolding → YLR208W_subunit in the cytoplasm. YLR208W Misfolding, no gene assigned.
- 386 H2O + 386 ATP + YLR208W_subunit → 386 H+ + 386 phosphate + 23 L-glutamate + 2 L-methionine + 23 L-alanine + 7 L-glutamine + 386 ADP + 17 L-aspartate + 22 L-glycine + 8 L-arginine + 13 L-asparagine + 26 L-serine + 3 L-cysteine + 12 L-histidine + 16 L-isoleucine + 10 L-proline + 18 L-threonine + 15 L-tryptophan + 7 L-tyrosine + 24 L-leucine + 20 L-lysine + 5 L-phenylalanine + 27 L-valine in the cytoplasm. r_YLR208W_subunit_degradation, no gene assigned.
- YLR292C_peptide → YLR292C_folding in the cytoplasm. YLR292C folding into c, no gene assigned.
- YLR292C_folding → YLR292C_misfolding in the cytoplasm. YLR292C Misfolding, no gene assigned.
- YLR292C_misfolding → YLR292C_subunit in the cytoplasm. YLR292C Misfolding, no gene assigned.
- 250 H2O + 250 ATP + YLR292C_subunit → 250 H+ + 250 phosphate + 17 L-glutamate + 7 L-methionine + 20 L-alanine + 9 L-glutamine + 250 ADP + 8 L-aspartate + 8 L-glycine + 9 L-arginine + 12 L-asparagine + 8 L-serine + 3 L-cysteine + 2 L-histidine + 11 L-isoleucine + 7 L-proline + 11 L-threonine + 2 L-tryptophan + 2 L-tyrosine + 32 L-leucine + 13 L-lysine + 6 L-phenylalanine + 7 L-valine in the cytoplasm. r_YLR292C_subunit_degradation, no gene assigned.
- YLR378C_peptide → YLR378C_translocate_1 in the cytoplasm. YLR378C_Post_translation_PSTA_sec_RAC_complex, no gene assigned.
- H2O + ATP + YLR378C_translocate_1 → H+ + phosphate + ADP + YLR378C_translocate_2 in the cytoplasm. YLR378C_Post_translation_PSTA_sec_Ssa1_Ydj1_Snl1_complex, no gene assigned.
- YLR378C_translocate_2 → YLR378C_translocate_3 in the cytoplasm. YLR378C_Post_translation_PSTA_sec_SEC61SEC63C_complex, no gene assigned.
- YLR459W_peptide → YLR459W_translocate_1 in the cytoplasm. YLR459W signal peptide recognition, no gene assigned.
- YLR459W_translocate_1 → YLR459W_translocate_2 in the cytoplasm. YLR459W signal peptide recognition, no gene assigned.
- 2 H2O + 2 GTP + YLR459W_translocate_2 → H+ + 2 phosphate + 2 GDP + YLR459W_translocate_3 in the cytoplasm. Biding of YLR459W-SRPC-SRC to the translocator SEC61C SRCPC and SRC dissociation, no gene assigned.
- 2 H2O + 2 GTP + YLR459W_translocate_2 → H+ + 2 phosphate + 2 GDP + YLR459W_translocate_3 in the cytoplasm. Biding of YLR459W-SRPC-SRC to the translocator SEC61C alternative SRCPC and SRC dissociation, no gene assigned.
- YML012W_peptide → YML012W_translocate_1 in the cytoplasm. YML012W signal peptide recognition, no gene assigned.
- YML012W_translocate_1 → YML012W_translocate_2 in the cytoplasm. YML012W signal peptide recognition, no gene assigned.
- 2 H2O + 2 GTP + YML012W_translocate_2 → H+ + 2 phosphate + 2 GDP + YML012W_translocate_3 in the cytoplasm. Biding of YML012W-SRPC-SRC to the translocator SEC61C SRCPC and SRC dissociation, no gene assigned.
- 2 H2O + 2 GTP + YML012W_translocate_2 → H+ + 2 phosphate + 2 GDP + YML012W_translocate_3 in the cytoplasm. Biding of YML012W-SRPC-SRC to the translocator SEC61C alternative SRCPC and SRC dissociation, no gene assigned.
- YML013W_peptide → YML013W_translocate_1 in the cytoplasm. YML013W_Post_translation_PSTA_sec_RAC_complex, no gene assigned.
- H2O + ATP + YML013W_translocate_1 → H+ + phosphate + ADP + YML013W_translocate_2 in the cytoplasm. YML013W_Post_translation_PSTA_sec_Ssa1_Ydj1_Snl1_complex, no gene assigned.
- YML013W_translocate_2 → YML013W_translocate_3 in the cytoplasm. YML013W_Post_translation_PSTA_sec_SEC61SEC63C_complex, no gene assigned.
- YML019W_peptide → YML019W_translocate_1 in the cytoplasm. YML019W signal peptide recognition, no gene assigned.
- YML019W_translocate_1 → YML019W_translocate_2 in the cytoplasm. YML019W signal peptide recognition, no gene assigned.
- 2 H2O + 2 GTP + YML019W_translocate_2 → H+ + 2 phosphate + 2 GDP + YML019W_translocate_3 in the cytoplasm. Biding of YML019W-SRPC-SRC to the translocator SEC61C SRCPC and SRC dissociation, no gene assigned.
- 2 H2O + 2 GTP + YML019W_translocate_2 → H+ + 2 phosphate + 2 GDP + YML019W_translocate_3 in the cytoplasm. Biding of YML019W-SRPC-SRC to the translocator SEC61C alternative SRCPC and SRC dissociation, no gene assigned.
- YML029W_peptide → YML029W_translocate_1 in the cytoplasm. YML029W_Post_translation_PSTA_sec_RAC_complex, no gene assigned.
- H2O + ATP + YML029W_translocate_1 → H+ + phosphate + ADP + YML029W_translocate_2 in the cytoplasm. YML029W_Post_translation_PSTA_sec_Ssa1_Ydj1_Snl1_complex, no gene assigned.
- YML029W_translocate_2 → YML029W_translocate_3 in the cytoplasm. YML029W_Post_translation_PSTA_sec_SEC61SEC63C_complex, no gene assigned.
- YML055W_peptide → YML055W_translocate_1 in the cytoplasm. YML055W signal peptide recognition, no gene assigned.
- YML055W_translocate_1 → YML055W_translocate_2 in the cytoplasm. YML055W signal peptide recognition, no gene assigned.
- 2 H2O + 2 GTP + YML055W_translocate_2 → H+ + 2 phosphate + 2 GDP + YML055W_translocate_3 in the cytoplasm. Biding of YML055W-SRPC-SRC to the translocator SEC61C SRCPC and SRC dissociation, no gene assigned.
- 2 H2O + 2 GTP + YML055W_translocate_2 → H+ + 2 phosphate + 2 GDP + YML055W_translocate_3 in the cytoplasm. Biding of YML055W-SRPC-SRC to the translocator SEC61C alternative SRCPC and SRC dissociation, no gene assigned.
- YML077W_peptide → YML077W_translocate_1 in the cytoplasm. YML077W_Post_translation_PSTA_sec_RAC_complex, no gene assigned.
- H2O + ATP + YML077W_translocate_1 → H+ + phosphate + ADP + YML077W_translocate_2 in the cytoplasm. YML077W_Post_translation_PSTA_sec_Ssa1_Ydj1_Snl1_complex, no gene assigned.
- YML077W_translocate_2 → YML077W_translocate_3 in the cytoplasm. YML077W_Post_translation_PSTA_sec_SEC61SEC63C_complex, no gene assigned.
- YML105C_peptide → YML105C_folding in the cytoplasm. YML105C folding into c, no gene assigned.
- YML105C_folding → YML105C_misfolding in the cytoplasm. YML105C Misfolding, no gene assigned.
- YML105C_misfolding → YML105C_subunit in the cytoplasm. YML105C Misfolding, no gene assigned.
- 354 H2O + 354 ATP + YML105C_subunit → 354 H+ + 354 phosphate + 25 L-glutamate + 9 L-methionine + 13 L-alanine + 7 L-glutamine + 354 ADP + 14 L-aspartate + 15 L-glycine + 17 L-arginine + 18 L-asparagine + 14 L-serine + 3 L-cysteine + 5 L-histidine + 17 L-isoleucine + 23 L-proline + 11 L-threonine + 6 L-tyrosine + 19 L-leucine + 29 L-lysine + 14 L-phenylalanine + 15 L-valine in the cytoplasm. r_YML105C_subunit_degradation, no gene assigned.
- YML115C_peptide → YML115C_translocate_1 in the cytoplasm. YML115C signal peptide recognition, no gene assigned.
- YML115C_translocate_1 → YML115C_translocate_2 in the cytoplasm. YML115C signal peptide recognition, no gene assigned.
- 2 H2O + 2 GTP + YML115C_translocate_2 → H+ + 2 phosphate + 2 GDP + YML115C_translocate_3 in the cytoplasm. Biding of YML115C-SRPC-SRC to the translocator SEC61C SRCPC and SRC dissociation, no gene assigned.
- 2 H2O + 2 GTP + YML115C_translocate_2 → H+ + 2 phosphate + 2 GDP + YML115C_translocate_3 in the cytoplasm. Biding of YML115C-SRPC-SRC to the translocator SEC61C alternative SRCPC and SRC dissociation, no gene assigned.
- 2 Glucose(3)Mannose(9)GlucoseNAc(2)-PP-dolichol + YML115C → 2 dolichyl phosphate + YML115C_G3M9 in the endoplasmic reticulum. YML115C_ERNG_NG_OSTC_complex ER N-glycosylation, no gene assigned.
- 2 H2O + YML115C_G3M9 → 2 D-glucose + YML115C_G2M9 in the endoplasmic reticulum. YML115C_ERNG_FLI_NG_Cwh41p_complex ER Glycan trimming I, no gene assigned.
- 2 H2O + YML115C_G2M9 → 2 D-glucose + YML115C_G1M9 in the endoplasmic reticulum. YML115C_ERNG_FLII_NG_Rot2p_complex ER Glycan trimming II, no gene assigned.
- 2 H2O + YML115C_G1M9 → 2 D-glucose + YML115C_M9 in the endoplasmic reticulum. YML115C_ERNG_FLIII_NG_Rot2p_complex ER Glycan trimming III, no gene assigned.
- 2 H2O + YML115C_M9 → 2 D-mannose + YML115C_M8 in the endoplasmic reticulum. YML115C_ERNG_FLIV_NG_Mns1p_complex ER demanosylation I, no gene assigned.
- H2O + GTP + YML115C_M8 → H+ + phosphate + GDP + YML115C_M8_COP_coated in the endoplasmic reticulum. YML115C_M8_COPII_TransM_ERGL1B_sec_Sec12p_Sar1p_Sec23p_Sec24p_Bet1p_Bos1p_complex Pre budding complex forming for soluble proteins, no gene assigned.
- 13 H2O + 13 ATP + YML115C_M9 → 13 H+ + 13 phosphate + 13 ADP + YML115C_M9_misf in the endoplasmic reticulum. YML115C M9 ERAD misfold sec Kar2p complex, no gene assigned.
- YML115C_M9_misf → YML115C_M9_misf_G1 in the endoplasmic reticulum. YML115C M9 ERAD2B, no gene assigned.
- 2 H2O + YML115C_M9_misf_G1 → 2 D-mannose + YML115C_M9_misf_G2 in the endoplasmic reticulum. YML115C_M9_ER demanosylation_s_ERAD3A_sec_Mns1p_complex, no gene assigned.
- 2 H2O + YML115C_M9_misf_G2 → 2 D-mannose + YML115C_M9_misf_G3 in the endoplasmic reticulum. YML115C_M9_ERNG_FL_NG_Htm1p_Pdi1P complex ER demanosylation, no gene assigned.
- YML115C_M9_misf_G3 → YML115C_M9_misf_G4 in the endoplasmic reticulum. YML115C M9 GPImisfoldII, no gene assigned.
- YML115C_M9_misf_G4 → YML115C_M9_misf_G5 in the endoplasmic reticulum. YML115C M9 sec Cue1p Ubc6p Ubc7p Hrd1p Hrd3p Der1p complex, no gene assigned.
- YML115C_M9_misf_G4 → YML115C_M9_misf_G5 in the endoplasmic reticulum. YML115C M9 ERADM2 sec Cue1p Ubc6p Ubc7p Doa10p complex, no gene assigned.
- YML115C_M9_misf → YML115C_M9_misf2 in the endoplasmic reticulum. YML115C M9 cycle accumulation, no gene assigned.